Path2Models BMID000000142084: Nitrotoluene degradation
Organism: Burkholderia sp. KJ006
4 reactions and 3 genes.
The model assigns no subsystems; reactions are grouped by the KEGG pathway of their KEGG reaction, so a group may be only a fragment of its pathway. Arrows are two-way because the pipeline did not curate directions.

reaction | equation | compartment | EC | gene rule | PMID
R08034 | 2,4-Diamino-6-nitrotoluene <-> 2,4-Diamino-6-hydroxylaminotoluene | intracellular | 1.12.7.2, 1.12.99.6, 1.2.7.1, 1.2.7.4, 1.2.99.2, 2.1.1.245 | MYA_5428 or MYA_5429 | -
R08042 | H2O + 2-hydroxylamino-4,6-dinitrotoluene + 2 NAD(+) <-> 2 H(+) + 2 NADH(2-) + 2,4,6-trinitrotoluene | intracellular | 1.-.-.- | MYA_3240 | -
R08017 | 2 H(+) + 2 NADH(2-) + 2,4,6-trinitrotoluene <-> 4-hydroxylamino-2,6-dinitrotoluene + H2O + 2 NAD(+) | intracellular | 1.-.-.- | MYA_3240 | -
R08014 | 2 H(+) + 2,4,6-trinitrotoluene + 2 NADPH <-> 4-hydroxylamino-2,6-dinitrotoluene + H2O + 2 NADP(+) | intracellular | 1.-.-.-, 1.7.1.- | MYA_3240 | -

Genes: MYA_5428, MYA_5429, MYA_3240